One subsystem of Path2Models BMID000000142183, a genome-scale metabolic model of Vibrio parahaemolyticus BB22OP: 10 reactions and 10 genes.
The model assigns no subsystems; reactions are grouped by the KEGG pathway of their KEGG reaction, so a group may be only a fragment of its pathway. Arrows are two-way because the pipeline did not curate directions.

1. D-Ribulose-5-phosphate 3-epimerase, EC 5.1.3.1
   D-xylulose 5-phosphate(2-) <-> D-ribulose 5-phosphate(2-)  (intracellular)
   Genes: VPBB_2599

2. ATP:D-ribulose 5-phosphotransferase, EC 2.7.1.16, 2.7.1.47
   H(+) + D-ribulose 5-phosphate(2-) + ADP <-> ATP + D-Ribulose  (intracellular)
   Genes: VPBB_A1536

3. L-Arabinose aldose-ketose-isomerase, EC 5.3.1.4
   L-arabinopyranose <-> L-Ribulose  (intracellular)
   Genes: VPBB_A1538

4. ATP:L-ribulose 5-phosphotransferase, EC 2.7.1.16
   H(+) + ADP + L-ribulose 5-phosphate(2-) <-> L-Ribulose + ATP  (intracellular)
   Genes: VPBB_A1536

5. UTP:alpha-D-glucose-1-phosphate uridylyltransferase, EC 2.7.7.9
   H(+) + diphosphate(3-) + UDP-D-glucose(2-) <-> H(+) + UTP (3-) + alpha-D-glucose 1-phosphate(2-)  (intracellular)
   Genes: VPBB_0249 or VPBB_2531

6. 4-(4-deoxy-alpha-D-galact-4-enuronosyl)-D-galacturonate lyase, EC 4.2.2.6
   2 5-dehydro-4-deoxy-D-glucuronate <-> 4-(4-deoxy-alpha-D-gluc-4-enuronosyl)-D-galacturonate  (intracellular)
   Genes: VPBB_A0081

7. 2,5-dioxopentanoate:NADP+ 5-oxidoreductase, EC 1.2.1.-, 1.2.1.26, 1.2.1.3
   H2O + NADP(+) + 2,5-dioxopentanoate <-> 2 H(+) + 2-oxoglutarate + NADPH  (intracellular)
   Genes: VPBB_1562

8. L-ribulose-5-phosphate 4-epimerase, EC 5.1.3.4
   D-xylulose 5-phosphate(2-) <-> L-ribulose 5-phosphate(2-)  (intracellular)
   Genes: VPBB_A1537

9. UDP-glucose:NAD+ 6-oxidoreductase, EC 1.1.1.22
   H2O + UDP-D-glucose(2-) + 2 NAD(+) <-> 3 H(+) + 2 NADH(2-) + UDP-alpha-D-glucuronate(3-)  (intracellular)
   Genes: VPBB_0248

10. 2-Dehydro-3-deoxy-D-gluconate:NAD+ 5-oxidoreductase, EC 1.1.1.125, 1.1.1.127
   H(+) + NADH(2-) + 3-deoxy-D-glycero-hexo-2,5-diulosonate <-> 2-dehydro-3-deoxy-D-gluconate + NAD(+)  (intracellular)
   Genes: VPBB_A0070

Subsystem: Pentose and glucuronate interconversions